2702.93 (emmamglass/Gardnerella_Pangenome): Thiamine metabolism
Organism: Gardnerella vaginalis
8 reactions and 7 genes.
The model file names no subsystems; reactions are grouped by the subsystem or pathway that their identifiers have in BiGG, VMH, KEGG or MetaCyc, so a group may be only a fragment of its pathway.
Gene identifiers with a prefix, such as fpa:FPR_05880, appear to be sequence matches in KEGG and can belong to other species.

1. Hydroxyethylthiazole Kinase (rxn31983_c), EC 2.7.1.50
   4-Methyl-5--2-hydroxyethyl-thiazole + ATP <-> 4-Methyl-5--2-phosphoethyl-thiazole + ADP + H+  (cytosol)
   Genes: fpa:FPR_05880

2. Tmp-Ppase (rxn29006_c), EC 2.5.1.3
   H+ + 4-Methyl-5--2-phosphoethyl-thiazole + 4-Amino-2-methyl-5-diphosphomethylpyrimidine <-> Thiamine phosphate + PPi  (cytosol)
   Genes: lacy:A4V08_32375

3. Rxnqt-4191.D (rxn33098_c), EC 3.1.3.-, 3.1.3.100, 3.1.3.2
   H2O + Thiamine phosphate -> Phosphate + H+ + Thiamin  (cytosol)
   Genes: psuu:Psuf_007680

4. Thiamine Pyrophosphokinase (rxn32226_c), EC 2.7.6.2
   ATP + Thiamin <-> TPP + AMP + H+  (cytosol)
   Genes: pdo:PSDT_0659

5. Thiamin Diphosphate Phosphohydrolase (rxn31790_c), EC 3.6.1.15
   H2O + TPP <-> Phosphate + H+ + Thiamine phosphate  (cytosol)
   Genes: psuu:Psuf_007680

6. Hydroxymethylpyrimidine Kinase (Phosphorylating) (rxn28046_c), EC 2.7.1.49
   Toxopyrimidine + ATP <-> ADP + H+ + 4-Amino-5-phosphomethyl-2-methylpyrimidine  (cytosol)
   Genes: clt:CM240_0702

7. Hydroxymethylpyrimidine Phosphokinase (rxn28109_c), EC 2.7.4.7
   4-Amino-5-phosphomethyl-2-methylpyrimidine + ATP <-> 4-Amino-2-methyl-5-diphosphomethylpyrimidine + ADP  (cytosol)
   Genes: clt:CM240_0702

8. Thiamin Hydrolase (rxn32104_c), EC 3.5.99.2
   Toxopyrimidine + 4-Methyl-5--2-hydroxyethyl-thiazole -> Thiamin + H2O  (cytosol)
   Genes: bly:A2T55_03760 or ruk:A4V00_18115

Genes: fpa:FPR_05880, clt:CM240_0702, bly:A2T55_03760, ruk:A4V00_18115, pdo:PSDT_0659, lacy:A4V08_32375, psuu:Psuf_007680